# Cardiolipin Biosynthesis CL(a-13:0/a-21:0/18:2(9Z,11Z)/i-13:0)[rac] (SMP0423096)

Organism: Mus musculus
Category: Metabolite Pathway / Metabolic

## Description
Cardiolipin (CL) is an important component of the inner mitochondrial membrane where it constitutes about 20% of the total lipid composition. It is essential for the optimal function of numerous enzymes that are involved in mitochondrial energy metabolism (Wikipedia). Cardiolipin biosynthesis occurs mainly in the mitochondria, but there also exists an alternative synthesis route for CDP-diacylglycerol that takes place in the endoplasmic reticulum. This second route may supplement this pathway. All membrane-localized enzymes are coloured dark green in the image. First, dihydroxyacetone phosphate (or glycerone phosphate) from glycolysis is used by the cytosolic enzyme glycerol-3-phosphate dehydrogenase [NAD(+)] to synthesize sn-glycerol 3-phosphate. Second, the mitochondrial outer membrane enzyme glycerol-3-phosphate acyltransferase esterifies an acyl-group to the sn-1 position of sn-glycerol 3-phosphate to form 1-acyl-sn-glycerol 3-phosphate (lysophosphatidic acid or LPA). Third, the enzyme 1-acyl-sn-glycerol-3-phosphate acyltransferase converts LPA into phosphatidic acid (PA or 1,2-diacyl-sn-glycerol 3-phosphate) by esterifying an acyl-group to the sn-2 position of the glycerol backbone. PA is then transferred to the inner mitochondrial membrane to continue cardiolipin synthesis. Fourth, magnesium-dependent phosphatidate cytidylyltransferase catalyzes the conversion of PA into CDP-diacylglycerol. Fifth, CDP-diacylglycerol--glycerol-3-phosphate 3-phosphatidyltransferase synthesizes phosphatidylglycerophosphate (PGP). Sixth, phosphatidylglycerophosphatase and protein-tyrosine phosphatase dephosphorylates PGP to form phosphatidylglycerol (PG). Last, cardiolipin synthase catalyzes the synthesis of cardiolipin by transferring a phosphatidyl group from a second CDP-diacylglycerol to PG. It requires a divalent metal cation cofactor.

## References
PMID 3027100, PMID 3755721, PMID 3015943, PMID 1721057, PMID 16682971, PMID 16141072